One subsystem of AGORA2 Burkholderia cenocepacia H111, a genome-scale metabolic model of Burkholderia cenocepacia H111, version 2.01: 30 reactions and 46 genes.

reaction | equation | compartment | EC | gene rule | PMID
4-amino-4-deoxychorismate synthase | chorismate + L-glutamine => 4-amino-4-deoxychorismate + L-glutamate | cytosol | 2.6.1.85 | 1055524.3.319_21.peg or 1055524.3.5015_22.peg | -
4-aminobenzoate synthase | 4-amino-4-deoxychorismate => 4-Aminobenzoate + H+ + Pyruvate | cytosol | 4.1.3.38 | 1055524.3.2092.peg or 1055524.3.5015_22.peg | -
dihydropteroate synthase | 2-Amino-4-hydroxy-6-hydroxymethyl-7,8-dihydropteridine + 4-Aminobenzoate => Dihydropteroate + H2O | cytosol | 2.5.1.15 | (WP_006497612.1 or I35_RS05860) or WP_006496541.1 | -
dihydrofolate synthase | ATP + Dihydropteroate + L-glutamate => ADP + 7,8-Dihydrofolate + H+ + phosphate | cytosol | 6.3.2.12 | 1055524.3.2545_11_19.peg | -
dihydrofolate reductase | 7,8-Dihydrofolate + NADP+ <=> Folate + NADPH | cytosol | 1.5.1.3 | I35_RS16840 or (I35_RS04760 or WP_006494692.1) | -
Dihydrofolate Reductase | 7,8-Dihydrofolate + H+ + NADPH <=> NADP+ + 5,6,7,8-Tetrahydrofolate | cytosol | 1.5.1.3 | 1055524.3.3514_12.peg or 1055524.3.4509_12.peg or 1055524.3.4764_17.peg | -
5-Formyltetrahydrofolate:L-glutamate N-formiminotransferase | 5-formyltetrahydrofolate(2-) + L-glutamate <=> H+ + N-Formyl-L-glutamate + 5,6,7,8-Tetrahydrofolate | cytosol | - | WP_006495388.1 or I35_RS15990 | -
TetrahydrofolateL-glutamate gamma-ligase (ADP-forming) | ATP + L-glutamate + 5,6,7,8-Tetrahydrofolate => ADP + H+ + phosphate + Tetrahydrofolyl-[Glu](2) | cytosol | 6.3.2.17 | 1055524.3.2545_11_19.peg | -
Glutamate formiminotransferase (EC 2.1.2.5) @ Glutamate formyltransferase | 5-Formiminotetrahydrofolate + L-glutamate <=> N-Formimidoyl-L-glutamate + H+ + 5,6,7,8-Tetrahydrofolate | cytosol | 2.1.2.5 | I35_RS15990 or WP_006495388.1 | -
Glycine Cleavage System | Glycine + NAD+ + 5,6,7,8-Tetrahydrofolate => CO2 + 5,10-Methylenetetrahydrofolate + NADH + Ammonium | cytosol | 2.1.2.10 | (WP_006496680.1 or WP_006498776.1 or WP_006496531.1) or (purN [WP_006496140.1] or I35_RS12920) | -
methylenetetrahydrofolate reductase NADPH2 | 5-Methyltetrahydrofolate + NADP+ <=> 2 H+ + 5,10-Methylenetetrahydrofolate + NADPH | cytosol | 1.5.1.20 | I35_RS00775 | -
Methylenetetrahydrofolate Dehydrogenase (NADP) | 5,10-Methylenetetrahydrofolate + NADP+ <=> 5,10-Methenyltetrahydrofolate + NADPH | cytosol | 1.5.1.5 | I35_RS10715 and I35_RS10715 | -
aminomethyltransferase | 5-formyltetrahydrofolate(2-) + H+ <=> H2O + 5,10-Methenyltetrahydrofolate | cytosol | - | I35_RS12920 or purN [WP_006496140.1] | -
Methenyltetrahydrofolate Cyclohydrolase | H2O + 5,10-Methenyltetrahydrofolate <=> 10-Formyltetrahydrofolate + H+ | cytosol | 3.5.4.9 | I35_RS10715 and I35_RS10715 | -
Folylpolyglutamate Synthetase (10Fthf) | 10-Formyltetrahydrofolate + ATP + 4 L-glutamate => 10-formyltetrahydrofolate-[Glu](5) + ADP + 3 H2O + H+ + phosphate | cytosol | 6.3.2.17 | I35_RS21065 and I35_RS21065 | -
formyltetrahydrofolate deformylase | 10-Formyltetrahydrofolate + H2O => Formate + H+ + 5,6,7,8-Tetrahydrofolate | cytosol | 3.5.1.10 | I35_RS14250 or purU [WP_006486276.1] or I35_RS27425 or purU [WP_006483149.1] | -
Formate:dihydrofolate ligase (ADP-forming) | ATP + 7,8-Dihydrofolate + Formate <=> 10-Formyldihydrofolate + ADP + phosphate | cytosol | - | WP_006495384.1 | -
rxn03005 | N2-Formyl-N1-(5-phospho-D-ribosyl)glycinamide + 2 H+ + 5,6,7,8-Tetrahydrofolate <=> N1-(5-Phospho-D-ribosyl)glycinamide + H2O + 5,10-Methenyltetrahydrofolate | cytosol | - | purN [WP_006496140.1] or I35_RS12920 | -
dihydropteroate synthase | 2-Amino-4-hydroxy-6-hydroxymethyl-7,8-dihydropteridine diphosphate + 4-Aminobenzoate => Dihydropteroate + Diphosphate | cytosol | 2.5.1.15 | 1055524.3.5214.peg | -
alkaline phosphatase (Dihydroneopterin) | 7,8-dihydroneopterin 3-triphosphate(4-) + 3 H2O => Dihydroneopterin + 2 H+ + 3 phosphate | cytosol | 3.1.3.1 | WP_006499083.1 or I35_RS05380 or WP_006485488.1 or WP_006497677.1 or WP_043205055.1 or I35_RS18045 or WL90_RS23130 [WP_006482225.1] or I35_RS18050 | -
dihydroneopterin aldolase | Dihydroneopterin => 2-Amino-4-hydroxy-6-hydroxymethyl-7,8-dihydropteridine + glycolaldehyde | cytosol | 4.1.2.25 | 1055524.3.1898_7.peg | -
2-amino-4-hydroxy-6-hydroxymethyldihydropteridine diphosphokinase | 2-Amino-4-hydroxy-6-hydroxymethyl-7,8-dihydropteridine + ATP => 2-Amino-4-hydroxy-6-hydroxymethyl-7,8-dihydropteridine diphosphate + AMP + H+ | cytosol | 2.7.6.3 | 1055524.3.5012.peg | -
Meso-diaminopimelate D-dehydrogenase | meso-2,6-Diaminoheptanedioate + H2O + NADP+ <=> H+ + L-2-Amino-6-oxopimelate + NADPH + Ammonium | cytosol | 1.4.1.16 | 1055524.3.5807.peg or 1055524.3.7027.peg | -
Dihydroneopterin triphosphate pyrophosphatase | 7,8-dihydroneopterin 3-triphosphate(4-) + H2O => Dihydroneopterin monophosphate + H+ + Diphosphate | cytosol | 3.6.1.- | - | -
Dihydroneopterin monophosphate dephosphorylase | Dihydroneopterin monophosphate + H2O => Dihydroneopterin + phosphate | cytosol | 3.6.1.- | - | -
5-Formethyltetrahydrofolate Cyclo-Ligase | 5-formyltetrahydrofolate(2-) + ATP => ADP + 5,10-Methenyltetrahydrofolate + phosphate | cytosol | 6.3.3.2 | WP_006483583.1 or I35_RS15545 or WP_046337498.1 | -
GTP 7, 8-8, 9-Dihydrolase | GTP + H2O => Formamidopyrimidine nucleoside triphosphate | cytosol | 3.5.4.16 | I35_RS16845 or (I35_RS28535 or I35_RS20635) | -
Formamidopyrimidine Nucleoside Triphosphate 7, 8-8, 9-Dihydrolase | Formamidopyrimidine nucleoside triphosphate + H2O => 2,5-Diaminopyrimidine nucleoside triphosphate + Formate + H+ | cytosol | 3.5.4.16 | I35_RS16845 or (I35_RS20635 or I35_RS28535) | -
GTP 7, 8-8, 9-Dihydrolase | 2,5-Diaminopyrimidine nucleoside triphosphate => 2,5-Diamino-6-(5-triphosphoryl-3,4-trihydroxy-2-oxopentyl)- amino-4-oxopyrimidine | cytosol | 3.5.4.16 | I35_RS16845 or (I35_RS20635 or I35_RS28535) | -
2-Amino-4-Hydroxy-6- (Erythro-1, 2, 3-Trihydroxypropyl) Dihydropteridine Triphosphate 7, 8-8, 9-Dihydrolase | 7,8-dihydroneopterin 3-triphosphate(4-) + H2O => 2,5-Diamino-6-(5-triphosphoryl-3,4-trihydroxy-2-oxopentyl)- amino-4-oxopyrimidine | cytosol | 3.5.4.16 | I35_RS16845 or (I35_RS20635 or I35_RS28535) | -

Subsystem: Folate metabolism